A KEGG organism pathway
Organism: Blattabacterium sp. (Blaberus giganteus) (Prokaryotes > Bacteria > Bacteroidota > Blattabacterium)
Derived from the reference map by orthology, which does not show that the pathway is active here.

[Genes]
- trpE (BGIGA_216): anthranilate synthase component I [K01657; EC 4.1.3.27]
- trpG (BGIGA_215): anthranilate synthase component II [K01658; EC 4.1.3.27]
- secA (BGIGA_572): preprotein translocase subunit SecA [K03070; EC 7.4.2.8]
- secG (BGIGA_422): preprotein translocase subunit SecG [K03075]
- secY (BGIGA_371): preprotein translocase subunit SecY [K03076]
- ffh (BGIGA_179): signal recognition particle protein [K03106; EC 3.6.5.4]
- ftsY (BGIGA_110): fused signal recognition particle receptor [K03110]
- yajC (BGIGA_429): preprotein translocase subunit YajC [K03210]
- yidC (BGIGA_407): YidC/Oxa1 family membrane protein insertase [K03217]
- ribD (BGIGA_483): bifunctional diaminohydroxyphosphoribosylaminopyrimidine deaminase/5-amino-6-(5-phosphoribosylamino)uracil reductase [K11752; EC 3.5.4.26, 1.1.1.193]
- secDF (BGIGA_531): SecD/SecF fusion protein [K12257]

The pathway described above: Quorum sensing - Blattabacterium sp. (Blaberus giganteus)
KEGG pathway bbg02024
Class: Cellular Processes > Cellular community - prokaryotes
